AGORA2 Enterobacter cloacae subsp cloacae GS1: Ascorbate and aldarate metabolism
Organism: Enterobacter cloacae subsp cloacae GS1
6 reactions and 5 genes.

reaction | equation | compartment | EC | gene rule | PMID
L-ascorbate 6-phosphate lactonase | L-ascorbate-6-phosphate + H2O -> 3-keto-L-gulonate-6-phosphate + H+ | cytosol | 3.1.1.- | PGS1_00290 | -
galactarate dehydratase | D-Galactarate -> 5-Dehydro-4-deoxy-D-glucarate + H2O | cytosol | 4.2.1.42 | PGS1_21117 | -
5-dehydro-4-deoxyglucarate aldolase | 5-Dehydro-4-deoxy-D-glucarate -> 2-Hydroxy-3-oxopropanoate + Pyruvate | cytosol | 4.1.2.20 | PGS1_21112 or PGS1_19935 | -
2-dehydro-3-deoxyglucarate aldolase (EC 4.1.2.20) | 2-Hydroxy-3-oxopropanoate + Pyruvate <-> 2-Dehydro-3-deoxy-D-glucarate | cytosol | 4.1.2.20 | PGS1_19935 or PGS1_21112 | -
glucarate dehydratase | D-glucarate(2-) -> 5-Dehydro-4-deoxy-D-glucarate + H2O | cytosol | 4.2.1.40 | PGS1_21216 | -
D-glucarate hydro-lyase | D-glucarate(2-) -> 2-Dehydro-3-deoxy-D-glucarate + H2O | cytosol | 4.2.1.40 | PGS1_21216 | -